Cardiolipin Biosynthesis CL(i-12:0/i-14:0/i-21:0/a-13:0)[rac] (SMP0502516)

Organism: Mus musculus
Category: Metabolite Pathway / Metabolic

Summary
Cardiolipin (CL) is an important component of the inner mitochondrial membrane where it constitutes about 20% of the total lipid composition. It is essential for the optimal function of numerous enzymes that are involved in mitochondrial energy metabolism (Wikipedia). Cardiolipin biosynthesis occurs mainly in the mitochondria, but there also exists an alternative synthesis route for CDP-diacylglycerol that takes place in the endoplasmic reticulum. This second route may supplement this pathway. All membrane-localized enzymes are coloured dark green in the image. First, dihydroxyacetone phosphate (or glycerone phosphate) from glycolysis is used by the cytosolic enzyme glycerol-3-phosphate dehydrogenase [NAD(+)] to synthesize sn-glycerol 3-phosphate. Second, the mitochondrial outer membrane enzyme glycerol-3-phosphate acyltransferase esterifies an acyl-group to the sn-1 position of sn-glycerol 3-phosphate to form 1-acyl-sn-glycerol 3-phosphate (lysophosphatidic acid or LPA). Third, the enzyme 1-acyl-sn-glycerol-3-phosphate acyltransferase converts LPA into phosphatidic acid (PA or 1,2-diacyl-sn-glycerol 3-phosphate) by esterifying an acyl-group to the sn-2 position of the glycerol backbone. PA is then transferred to the inner mitochondrial membrane to continue cardiolipin synthesis. Fourth, magnesium-dependent phosphatidate cytidylyltransferase catalyzes the conversion of PA into CDP-diacylglycerol. Fifth, CDP-diacylglycerol--glycerol-3-phosphate 3-phosphatidyltransferase synthesizes phosphatidylglycerophosphate (PGP). Sixth, phosphatidylglycerophosphatase and protein-tyrosine phosphatase dephosphorylates PGP to form phosphatidylglycerol (PG). Last, cardiolipin synthase catalyzes the synthesis of cardiolipin by transferring a phosphatidyl group from a second CDP-diacylglycerol to PG. It requires a divalent metal cation cofactor.

Proteins
Glycerol-3-phosphate dehydrogenase [NAD(+)], cytoplasmic (Gpd1, P13707); Glycerol-3-phosphate dehydrogenase [NAD(+)], cytoplasmic (Gpd1, Q5DTS5); 1-Acyl-sn-glycerol-3-phosphate acyltransferase epsilon (Agpat5, Q9D1E8); 1-acyl-sn-glycerol-3-phosphate acyltransferase epsilon (Agpat5, Q8CGN6); Phosphatidate cytidylyltransferase 2 (Cds2, Q99L43); Phosphatidate cytidylyltransferase 2 (Cds2, Q6NSU1); CDP-diacylglycerol--glycerol-3-phosphate 3-phosphatidyltransferase, mitochondrial (Pgs1, Q8BHF7); CDP-diacylglycerol--glycerol-3-phosphate 3-phosphatidyltransferase, mitochondrial (Pgs1, Q8R4R7); Phosphatidylglycerophosphatase and protein-tyrosine phosphatase 1 (Ptpmt1, Q66GT5); Phosphatidylglycerophosphatase and protein-tyrosine phosphatase 1 (Ptpmt1, Q9D622); Glycerol-3-phosphate acyltransferase; Cardiolipin synthase

Genes in the diagram
Gpam, Crls1

Metabolites
CDP-DG(i-12:0/i-14:0); CDP-DG(i-21:0/a-13:0); Coenzyme A; Cytidine monophosphate; Cytidine triphosphate; Dihydroxyacetone phosphate; Glycerol 3-phosphate; Hydrogen Ion; Isododecanoyl-CoA; Isotetradecanoyl-CoA; LysoPA(i-12:0/0:0); NAD; NADH; PA(i-12:0/i-14:0); PG(16:0/16:0); PGP(i-12:0/i-14:0); Phosphate; Pyrophosphate; Water

Reactions among these elements
1. Dihydroxyacetone phosphate + NADH => Glycerol 3-phosphate + NAD; enzyme: Glycerol-3-phosphate dehydrogenase [NAD(+)], cytoplasmic (Gpd1)
2. Isododecanoyl-CoA + Glycerol 3-phosphate => Coenzyme A + LysoPA(i-12:0/0:0); enzyme: Glycerol-3-phosphate acyltransferase
3. LysoPA(i-12:0/0:0) + Isotetradecanoyl-CoA => PA(i-12:0/i-14:0) + Coenzyme A; enzyme: 1-Acyl-sn-glycerol-3-phosphate acyltransferase epsilon
4. Cytidine triphosphate + PA(i-12:0/i-14:0) => Pyrophosphate + CDP-DG(i-12:0/i-14:0); enzyme: Phosphatidate cytidylyltransferase 2
5. CDP-DG(i-12:0/i-14:0) + Glycerol 3-phosphate => PGP(i-12:0/i-14:0) + Cytidine monophosphate; enzyme: CDP-diacylglycerol--glycerol-3-phosphate 3-phosphatidyltransferase, mitochondrial

References
PMID 3027100, PMID 3755721, PMID 3015943, PMID 1721057, PMID 16682971, PMID 16141072